One subsystem of P2_A4 (Mvgnu/glyclact), a genome-scale metabolic model of an organism or community that the file does not name: 14 reactions and 19 genes.
The model file names no subsystems; reactions are grouped by the subsystem or pathway that their identifiers have in BiGG, VMH, KEGG or MetaCyc, so a group may be only a fragment of its pathway.

1. Glucose 6-phosphate dehydrogenase, EC 1.1.1.363, 1.1.1.49
   D-Glucose 6-phosphate + NADP+ <-> 6-phospho-D-glucono-1,5-lactone + H+ + NADPH  (cytosol)
   Genes: OOCKOHEF_00181

2. 6-phosphogluconolactonase, EC 3.1.1.31
   6-phospho-D-glucono-1,5-lactone + H2O -> 6-Phospho-D-gluconate + H+  (cytosol)
   Genes: OOCKOHEF_01238 or OOCKOHEF_02305 or OOCKOHEF_02769

3. 6-phosphogluconate dehydratase, EC 4.2.1.12
   6-Phospho-D-gluconate -> 2-Dehydro-3-deoxy-D-gluconate 6-phosphate + H2O  (cytosol)
   Genes: OOCKOHEF_00180

4. 2-dehydro-3-deoxy-phosphogluconate aldolase, EC 4.1.2.14, 4.1.2.55
   2-Dehydro-3-deoxy-D-gluconate 6-phosphate -> Glyceraldehyde 3-phosphate + Pyruvate  (cytosol)
   Genes: OOCKOHEF_00179

5. Transaldolase, EC 2.2.1.2
   Glyceraldehyde 3-phosphate + Sedoheptulose 7-phosphate <-> D-Erythrose 4-phosphate + D-Fructose 6-phosphate  (cytosol)
   Genes: OOCKOHEF_02447 or OOCKOHEF_03578

6. Sedoheptulose 1,7-bisphosphate D-glyceraldehyde-3-phosphate-lyase, EC 4.1.2.13
   Sedoheptulose 1,7-bisphosphate <-> Dihydroxyacetone phosphate + D-Erythrose 4-phosphate  (cytosol)
   Genes: OOCKOHEF_01021 or OOCKOHEF_04078

7. Transketolase, EC 2.2.1.1
   D-Erythrose 4-phosphate + D-Xylulose 5-phosphate <-> D-Fructose 6-phosphate + Glyceraldehyde 3-phosphate  (cytosol)
   Genes: OOCKOHEF_00569 or OOCKOHEF_00570 or OOCKOHEF_01018 or OOCKOHEF_03577

8. Transketolase, EC 2.2.1.1
   Alpha-D-Ribose 5-phosphate + D-Xylulose 5-phosphate <-> Glyceraldehyde 3-phosphate + Sedoheptulose 7-phosphate  (cytosol)
   Genes: OOCKOHEF_00569 or OOCKOHEF_00570 or OOCKOHEF_01018 or OOCKOHEF_03577

9. Phosphofructokinase (s7p), EC 2.7.1.11
   ATP + Sedoheptulose 7-phosphate -> ADP + H+ + Sedoheptulose 1,7-bisphosphate  (cytosol)
   Genes: OOCKOHEF_03771

10. Sedoheptulose-bisphosphatase, EC 3.1.3.11, 3.1.3.37
   H2O + Sedoheptulose 1,7-bisphosphate -> Phosphate + Sedoheptulose 7-phosphate  (cytosol)

11. Phosphogluconate dehydrogenase, EC 1.1.1.351, 1.1.1.44
   6-Phospho-D-gluconate + NADP+ -> CO2 + NADPH + D-Ribulose 5-phosphate  (cytosol)
   Genes: OOCKOHEF_00352

12. Ribulose 5-phosphate 3-epimerase, EC 5.1.3.1
   D-Ribulose 5-phosphate <-> D-Xylulose 5-phosphate  (cytosol)
   Genes: OOCKOHEF_03419

13. Phosphoketolase (xylulose-5-phosphate utilizing)
   Phosphate + D-Xylulose 5-phosphate -> Acetyl phosphate + Glyceraldehyde 3-phosphate + H2O  (cytosol)

14. Ribose-5-phosphate isomerase, EC 5.3.1.6
   Alpha-D-Ribose 5-phosphate <-> D-Ribulose 5-phosphate  (cytosol)
   Genes: OOCKOHEF_00244 or OOCKOHEF_01027

Genes: OOCKOHEF_00179, OOCKOHEF_00180, OOCKOHEF_01021, OOCKOHEF_04078, OOCKOHEF_00181, OOCKOHEF_00352, OOCKOHEF_03771, OOCKOHEF_01238, OOCKOHEF_02305, OOCKOHEF_02769, OOCKOHEF_03419, OOCKOHEF_00244, OOCKOHEF_01027, OOCKOHEF_02447, OOCKOHEF_03578, OOCKOHEF_00569, OOCKOHEF_00570, OOCKOHEF_01018, OOCKOHEF_03577

Subsystem: Pentose phosphate pathway